A KEGG organism pathway
Organism: Pseudoduganella umbonata (Prokaryotes > Bacteria > Betaproteobacteria > Pseudoduganella) (part 7 of 9)
The steps and any description are KEGG's general ones. This genome's genes are matched to them by orthology.

[Further reactions]
- D-Phenylalanine <=> Phenylpyruvate. D-Phenylalanine + H2O + Quinone <=> Phenylpyruvate + Ammonia + Hydroquinone (R01374, EC 1.4.5.1). Catalysed by D-amino-acid dehydrogenase: FCL38_02545, FCL38_13900, FCL38_20100.
- Phenylpyruvate <=> 2-Hydroxyphenylacetate. Phenylpyruvate + Oxygen <=> 2-Hydroxyphenylacetate + CO2 (R01372, EC 1.13.11.27). Catalysed by 4-hydroxyphenylpyruvate dioxygenase: FCL38_02475, hppD.
- 2-Phenylacetamide <=> Phenylacetic acid. 2-Phenylacetamide + H2O <=> Phenylacetic acid + Ammonia (R02540, EC 3.5.1.4). Catalysed by amidase: FCL38_01255, FCL38_10490, FCL38_23270.
- 3-Fumarylpyruvate <=> Fumarate + Pyruvate. 3-Fumarylpyruvate + H2O <=> Fumarate + Pyruvate (R01085, EC 3.7.1.20). Catalysed by fumarylpyruvate hydrolase: FCL38_12920.
- L-Phenylalanine <=> Phenethylamine. L-Phenylalanine <=> Phenethylamine + CO2 (R00699, EC 4.1.1.28). Catalysed by aromatic-L-amino-acid/L-tryptophan decarboxylase: FCL38_10025.
- L-Tyrosine + 3,4-Dihydroxy-L-phenylalanine <=> Dopaquinone. 3,4-Dihydroxy-L-phenylalanine + L-Tyrosine + Oxygen <=> Dopaquinone + 3,4-Dihydroxy-L-phenylalanine + H2O (R02078, EC 1.14.18.1). Catalysed by tyrosinase: FCL38_02120.
- Mandelonitrile <=> Prunasin. Prunasin + H2O <=> Mandelonitrile + D-Glucose (R02558, EC 3.2.1.21). Catalysed by beta-glucosidase: FCL38_03405, FCL38_03525, FCL38_03575, FCL38_08325, FCL38_10135, FCL38_12190, FCL38_17870, FCL38_18180, FCL38_27855, FCL38_29125, FCL38_30240; beta-glucosidase: FCL38_04355, FCL38_10705, FCL38_14770, FCL38_18190, FCL38_30750.
- Prunasin <=> Amygdalin. Prunasin + D-Glucose <=> Amygdalin + H2O (R02985, EC 3.2.1.21). Catalysed by beta-glucosidase: FCL38_03405, FCL38_03525, FCL38_03575, FCL38_08325, FCL38_10135, FCL38_12190, FCL38_17870, FCL38_18180, FCL38_27855, FCL38_29125, FCL38_30240; beta-glucosidase: FCL38_04355, FCL38_10705, FCL38_14770, FCL38_18190, FCL38_30750.
- Isoquercitrin <=> Rutin. Rutin + H2O <=> Isoquercitrin + beta-L-Rhamnose (R13063, EC 3.2.1.40). Catalysed by alpha-L-rhamnosidase: FCL38_03565.
- Quercetin <=> Isoquercitrin. Isoquercitrin + H2O <=> Quercetin + beta-D-Glucose (R13065, EC 3.2.1.21). Catalysed by beta-glucosidase: FCL38_03405, FCL38_03525, FCL38_03575, FCL38_08325, FCL38_10135, FCL38_12190, FCL38_17870, FCL38_18180, FCL38_27855, FCL38_29125, FCL38_30240; beta-glucosidase: FCL38_04355, FCL38_10705, FCL38_14770, FCL38_18190, FCL38_30750.
- Feruloyl-CoA <=> 4-Hydroxy-3-methoxyphenyl-beta-hydroxypropanoyl-CoA. Feruloyl-CoA + H2O <=> 4-Hydroxy-3-methoxyphenyl-beta-hydroxypropanoyl-CoA (R05772, EC 4.1.2.61). Catalysed by feruloyl-CoA hydratase/lyase: FCL38_05965.
- 4-Hydroxy-3-methoxyphenyl-beta-hydroxypropanoyl-CoA <=> 4-Hydroxy-3-methoxy-benzaldehyde. 4-Hydroxy-3-methoxyphenyl-beta-hydroxypropanoyl-CoA <=> 4-Hydroxy-3-methoxy-benzaldehyde + Acetyl-CoA (R05773, EC 4.1.2.61). Catalysed by feruloyl-CoA hydratase/lyase: FCL38_05965.
- 4-Hydroxy-3-methoxy-benzaldehyde <=> Vanillate. 4-Hydroxy-3-methoxy-benzaldehyde + NAD+ + H2O <=> Vanillate + NADH + H+ (R05699, EC 1.2.1.67). Catalysed by vanillin dehydrogenase: FCL38_05960.
- Ferulate <=> Feruloyl-CoA. Ferulate + CoA + ATP <=> Feruloyl-CoA + Products of ATP breakdown (R05744, EC 6.2.1.34). Catalysed by trans-feruloyl-CoA synthase: FCL38_05955.
- Itaconate <=> Itaconyl-CoA. ATP + Itaconate + CoA <=> ADP + Orthophosphate + Itaconyl-CoA (R02404, EC 6.2.1.5). Catalysed by succinyl-CoA synthetase alpha subunit: sucD; succinyl-CoA synthetase beta subunit: sucC.
- Glycerone phosphate <=> Methylglyoxal. Glycerone phosphate <=> Methylglyoxal + Orthophosphate (R01016, EC 4.2.3.3). Catalysed by methylglyoxal synthase: FCL38_15410.
- D-Fructose 6-phosphate <=> D-Fructose 1,6-bisphosphate. Diphosphate + D-Fructose 6-phosphate <=> Orthophosphate + D-Fructose 1,6-bisphosphate (R00764, EC 2.7.1.90). Catalysed by ATP-dependent phosphofructokinase / diphosphate-dependent phosphofructokinase: FCL38_17605.
- GTP <=> Guanosine 3'-diphosphate 5'-triphosphate. ATP + GTP <=> AMP + Guanosine 3'-diphosphate 5'-triphosphate (R00429, EC 2.7.6.5). Catalysed by GTP pyrophosphokinase: FCL38_09045; GTP diphosphokinase / guanosine-3',5'-bis(diphosphate) 3'-diphosphatase: FCL38_13970.
- Guanosine 3'-diphosphate 5'-triphosphate <=> Guanosine 3',5'-bis(diphosphate). Guanosine 3'-diphosphate 5'-triphosphate + H2O <=> Guanosine 3',5'-bis(diphosphate) + Orthophosphate (R03409, EC 3.6.1.11, 3.6.1.40). Catalysed by exopolyphosphatase / guanosine-5'-triphosphate,3'-diphosphate pyrophosphatase: FCL38_30985.
- Guanosine 3',5'-bis(diphosphate) <=> GDP. Guanosine 3',5'-bis(diphosphate) + H2O <=> GDP + Diphosphate (R00336, EC 3.1.7.2). Catalysed by GTP diphosphokinase / guanosine-3',5'-bis(diphosphate) 3'-diphosphatase: FCL38_13970.
- GDP <=> GTP. GTP + Pyruvate <=> GDP + Phosphoenolpyruvate (R00430, EC 2.7.1.40). Catalysed by pyruvate kinase: pyk.
- GTP <=> 3',5'-Cyclic GMP. GTP <=> 3',5'-Cyclic GMP + Diphosphate (R00434, EC 4.6.1.1). Catalysed by adenylate cyclase: FCL38_15550.
- Guanine <=> GMP. GMP + Diphosphate <=> Guanine + 5-Phospho-alpha-D-ribose 1-diphosphate (R01229, EC 2.4.2.8). Catalysed by hypoxanthine phosphoribosyltransferase: FCL38_21235.
- Xanthine <=> Xanthosine 5'-phosphate. Xanthosine 5'-phosphate + Diphosphate <=> Xanthine + 5-Phospho-alpha-D-ribose 1-diphosphate (R02142, EC 2.4.2.8). Catalysed by hypoxanthine phosphoribosyltransferase: FCL38_21235.
- Xanthosine 5'-phosphate <=> Xanthosine. Xanthosine 5'-phosphate + H2O <=> Xanthosine + Orthophosphate (R02719, EC 3.1.3.5). Catalysed by 5'-nucleotidase: FCL38_25840; 5'/3'-nucleotidase: surE.
- Xanthosine <=> Xanthine. Xanthosine + Orthophosphate <=> Xanthine + alpha-D-Ribose 1-phosphate (R02297, EC 2.4.2.1). Catalysed by purine-nucleoside phosphorylase: xapA.
- dGTP <=> dGMP. dGTP + H2O <=> dGMP + Diphosphate (R01855, EC 3.6.1.-). Catalysed by XTP/dITP diphosphohydrolase: rdgB (FCL38_13935).
- dGTP <=> Deoxyguanosine. dGTP + H2O <=> Deoxyguanosine + Triphosphate (R01856, EC 3.1.5.1). Catalysed by dGTPase: dgt (FCL38_11935), FCL38_22905.
- Deoxyguanosine <=> dGMP. dGMP + H2O <=> Deoxyguanosine + Orthophosphate (R01968, EC 3.1.3.5, 3.1.3.89). Catalysed by 5'-nucleotidase: FCL38_25840; 5'/3'-nucleotidase: surE; 5'-nucleotidase: FCL38_09480.
- Deoxyguanosine <=> Guanine. Deoxyguanosine + Orthophosphate <=> Guanine + 2-Deoxy-D-ribose 1-phosphate (R01969, EC 2.4.2.1). Catalysed by purine-nucleoside phosphorylase: xapA.
- Dihydrofolate <=> Folate. Dihydrofolate + NAD+ <=> Folate + NADH + H+ (R02235, EC 1.5.1.3). Catalysed by dihydrofolate reductase: FCL38_06080.
- Folate <=> Tetrahydrofolate. Tetrahydrofolate + 2 NAD+ <=> Folate + 2 NADH + 2 H+ (R00937, EC 1.5.1.3). Catalysed by dihydrofolate reductase: FCL38_06080.
- Tetrahydrofolate <=> 10-Formyltetrahydrofolate. 10-Formyltetrahydrofolate + H2O <=> Formate + Tetrahydrofolate (R00944, EC 3.5.1.10). Catalysed by formyltetrahydrofolate deformylase: purU (FCL38_29760).
- Folinic acid <=> 5,10-Methenyltetrahydrofolate. ATP + Folinic acid + H+ <=> ADP + Orthophosphate + 5,10-Methenyltetrahydrofolate (R02301, EC 6.3.3.2). Catalysed by 5-formyltetrahydrofolate cyclo-ligase: FCL38_22260.
- Tetrahydrofolate <=> 10-Formyltetrahydrofolate. L-Methionyl-tRNA + 10-Formyltetrahydrofolate <=> Tetrahydrofolate + N-Formylmethionyl-tRNA (R03940, EC 2.1.2.9). Catalysed by methionyl-tRNA formyltransferase: FCL38_24870.
- Tetrahydrofolate <=> 5,10-Methenyltetrahydrofolate. 5'-Phosphoribosylglycinamide + 5,10-Methenyltetrahydrofolate + H2O <=> 5'-Phosphoribosyl-N-formylglycinamide + Tetrahydrofolate (R04326, EC 2.1.2.2). Catalysed by phosphoribosylglycinamide formyltransferase 1: FCL38_14640.
- Folate <=> Tetrahydrofolate. Tetrahydrofolate + 2 NADP+ <=> Folate + 2 NADPH + 2 H+ (R00940, EC 1.5.1.3). Catalysed by dihydrofolate reductase: FCL38_06080.
- Dihydrofolate <=> Folate. Dihydrofolate + NADP+ <=> Folate + NADPH + H+ (R02236, EC 1.5.1.3). Catalysed by dihydrofolate reductase: FCL38_06080.
- L-Methionine <=> Methanethiol. O-Acetyl-L-homoserine + Methanethiol <=> L-Methionine + Acetate (R00651, EC 2.5.1.49). Catalysed by O-acetylhomoserine (thiol)-lyase: FCL38_13255.
- Thiosulfate <=> Sulfite. Thiosulfate + Cyanide ion <=> Sulfite + Thiocyanate (R01931, EC 2.8.1.1). Catalysed by thiosulfate/3-mercaptopyruvate sulfurtransferase: FCL38_25165.
- P1,P4-Bis(5'-adenosyl)tetraphosphate <=> ADP. P1,P4-Bis(5'-adenosyl)tetraphosphate + H2O <=> 2 ADP (R00125, EC 3.6.1.41). Catalysed by bis(5'-nucleosyl)-tetraphosphatase (symmetrical): FCL38_16210.
- AMP <=> Adenine. AMP + H2O <=> Adenine + D-Ribose 5-phosphate (R00182, EC 3.2.2.4). Catalysed by AMP nucleosidase: FCL38_09930; pyrimidine/purine-5'-nucleotide nucleosidase: FCL38_04490.
- AMP <=> Adenosine. ATP + Adenosine <=> ADP + AMP (R00185, EC 2.7.1.20). Catalysed by adenosine kinase: FCL38_16385.
- Adenosine <=> Adenine. Adenosine + Orthophosphate <=> Adenine + alpha-D-Ribose 1-phosphate (R01561, EC 2.4.2.1). Catalysed by purine-nucleoside phosphorylase: xapA; purine-nucleoside/S-methyl-5'-thioadenosine phosphorylase / adenosine deaminase: pgeF.
- ATP <=> 3',5'-Cyclic AMP. ATP <=> 3',5'-Cyclic AMP + Diphosphate (R00089, EC 4.6.1.1). Catalysed by adenylate cyclase: FCL38_15550.
- dATP <=> dADP. dATP + Pyruvate <=> dADP + Phosphoenolpyruvate (R01138, EC 2.7.1.40). Catalysed by pyruvate kinase: pyk.
- dADP <=> dAMP. ATP + dAMP <=> ADP + dADP (R01547, EC 2.7.4.3). Catalysed by adenylate kinase: FCL38_28030.
- dAMP <=> Deoxyadenosine. dAMP + H2O <=> Deoxyadenosine + Orthophosphate (R02088, EC 3.1.3.5, 3.1.3.89). Catalysed by 5'-nucleotidase: FCL38_25840; 5'/3'-nucleotidase: surE; 5'-nucleotidase: FCL38_09480.
- Deoxyadenosine <=> Deoxyinosine. Deoxyadenosine + H2O <=> Deoxyinosine + Ammonia (R02556, EC 3.5.4.4). Catalysed by adenosine deaminase: FCL38_25830.
- Deoxyadenosine <=> Adenine. Deoxyadenosine + Orthophosphate <=> Adenine + 2-Deoxy-D-ribose 1-phosphate (R02557, EC 2.4.2.1). Catalysed by purine-nucleoside phosphorylase: xapA.
- Methanesulfonic acid <=> Sulfite. Methanesulfonic acid + Reduced FMN + Oxygen <=> FMN + Sulfite + H2O + Formaldehyde (R10206, EC 1.14.14.34, 1.14.14.5). Catalysed by FMN reductase: ssuE (FCL38_09535), FCL38_30245; alkanesulfonate monooxygenase: FCL38_06030, ssuD (FCL38_09525), FCL38_18920, FCL38_18945, FCL38_18950, FCL38_29600, FCL38_29605.
- L-Methionine <=> L-Methionine S-oxide. L-Methionine + Thioredoxin disulfide + H2O <=> L-Methionine S-oxide + Thioredoxin (R02025, EC 1.8.4.14). Catalysed by L-methionine (R)-S-oxide reductase: FCL38_13460.
- Cob(I)yrinate a,c diamide <=> Adenosyl cobyrinate a,c diamide. Cob(I)yrinate a,c diamide + ATP <=> Adenosyl cobyrinate a,c diamide + Triphosphate (R05220, EC 2.5.1.17). Catalysed by cob(I)alamin adenosyltransferase: FCL38_25225; cob(I)alamin adenosyltransferase: cobO.
- Hypoxanthine <=> Adenine. Adenine + H2O <=> Hypoxanthine + Ammonia (R01244, EC 3.5.4.2). Catalysed by adenine deaminase: FCL38_14365.
- Hypoxanthine <=> Deoxyinosine. Deoxyinosine + Orthophosphate <=> Hypoxanthine + 2-Deoxy-D-ribose 1-phosphate (R02748, EC 2.4.2.1). Catalysed by purine-nucleoside phosphorylase: xapA.
- IMP <=> Hypoxanthine. IMP + Diphosphate <=> Hypoxanthine + 5-Phospho-alpha-D-ribose 1-diphosphate (R01132, EC 2.4.2.8). Catalysed by hypoxanthine phosphoribosyltransferase: FCL38_21235.
- Dimethylallyl diphosphate <=> tRNA containing 6-isopentenyladenosine. Dimethylallyl diphosphate + tRNA adenine <=> Diphosphate + tRNA containing 6-isopentenyladenosine (R01122, EC 2.5.1.75). Catalysed by tRNA dimethylallyltransferase: miaA (FCL38_15990).
- 3-Methyl-2-oxobutanoic acid <=> L-Valine. L-Valine + Pyruvate <=> 3-Methyl-2-oxobutanoic acid + L-Alanine (R01215, EC 2.6.1.66). Catalysed by alanine-synthesizing transaminase: FCL38_13110.
- D-Fructose <=> D-Fructose 6-phosphate. ATP + D-Fructose <=> ADP + D-Fructose 6-phosphate (R00760, EC 2.7.1.4). Catalysed by fructokinase: FCL38_00790, FCL38_08005, FCL38_08275, FCL38_12210, FCL38_18300.
- D-Fructose 1-phosphate <=> Glycerone phosphate. D-Fructose 1-phosphate <=> Glycerone phosphate + D-Glyceraldehyde (R02568, EC 4.1.2.13). Catalysed by fructose-bisphosphate aldolase, class II: FCL38_17485.
- D-Mannose <=> D-Mannose 6-phosphate. Protein N(pi)-phospho-L-histidine + D-Mannose <=> Protein histidine + D-Mannose 6-phosphate (R02630, EC 2.7.1.191). Catalysed by mannose PTS system EIIA component: FCL38_24665.
- alpha-D-Glucose <=> beta-D-Glucose (R01602, EC 5.1.3.3). Catalysed by aldose 1-epimerase: FCL38_09890, FCL38_10165, FCL38_17320.
- beta-D-Glucose <=> beta-D-Glucose 6-phosphate. ATP + beta-D-Glucose <=> ADP + beta-D-Glucose 6-phosphate (R01600, EC 2.7.1.2). Catalysed by glucokinase: FCL38_08310, FCL38_14945, FCL38_26470.
- CTP <=> CMP. CTP + H2O <=> CMP + Diphosphate (R00515, EC 3.6.1.-). Catalysed by nucleoside triphosphate pyrophosphatase: FCL38_15455.
- CMP <=> Cytosine. CMP + H2O <=> Cytosine + D-Ribose 5-phosphate (R00510, EC 3.2.2.10). Catalysed by pyrimidine/purine-5'-nucleotide nucleosidase: FCL38_04490.
- CMP <=> Cytidine. CMP + H2O <=> Cytidine + Orthophosphate (R00511, EC 3.1.3.5). Catalysed by 5'-nucleotidase: FCL38_25840; 5'/3'-nucleotidase: surE.
- Cytidine <=> Uridine. Cytidine + H2O <=> Uridine + Ammonia (R01878, EC 3.5.4.5). Catalysed by cytidine deaminase: FCL38_25930.
- Uracil <=> Cytosine. Cytosine + H2O <=> Uracil + Ammonia (R00974, EC 3.5.4.1). Catalysed by cytosine/creatinine deaminase: FCL38_15010.
- Uracil <=> Pseudouridine 5'-phosphate. Uracil + D-Ribose 5-phosphate <=> Pseudouridine 5'-phosphate + H2O (R01055, EC 4.2.1.70). Catalysed by pseudouridylate synthase: FCL38_25895.
- CMP <=> Cytidine. ATP + Cytidine <=> ADP + CMP (R00513, EC 2.7.1.48). Catalysed by uridine kinase: FCL38_15130.
- CMP <=> Cytidine. UTP + Cytidine <=> UDP + CMP (R00516). Catalysed by uridine kinase: FCL38_15130.
- CMP <=> Cytidine. GTP + Cytidine <=> GDP + CMP (R00517, EC 2.7.1.48). Catalysed by uridine kinase: FCL38_15130.
- CMP <=> Cytidine. dATP + Cytidine <=> dADP + CMP (R01548). Catalysed by uridine kinase: FCL38_15130.
- CMP <=> Cytidine. dGTP + Cytidine <=> dGDP + CMP (R02091). Catalysed by uridine kinase: FCL38_15130.
- CMP <=> Cytidine. dCTP + Cytidine <=> dCDP + CMP (R02371). Catalysed by uridine kinase: FCL38_15130.
- CMP <=> Cytidine. dUTP + Cytidine <=> dUDP + CMP (R02372). Catalysed by uridine kinase: FCL38_15130.
- CDP <=> CMP. ATP + CMP <=> ADP + CDP (R00512, EC 2.7.4.25). Catalysed by CMP/dCMP kinase: FCL38_27690.
- dCTP <=> dCMP. dCTP + H2O <=> dCMP + Diphosphate (R01668, EC 3.6.1.12). Catalysed by dCTP diphosphatase: FCL38_23825.
- dCTP <=> dUTP. dCTP + H2O <=> dUTP + Ammonia (R02325, EC 3.5.4.13). Catalysed by dCTP deaminase: FCL38_06160.
- dUDP <=> dUMP. ATP + dUMP <=> ADP + dUDP (R02098, EC 2.7.4.9). Catalysed by dTMP kinase: FCL38_04815.
- L-Serine <=> D-Serine (R00589, EC 5.1.1.10). Catalysed by amino-acid racemase: FCL38_29270.
- L-Serine <=> Dehydroalanine. L-Serine <=> Dehydroalanine + H2O (R00590, EC 4.3.1.17). Catalysed by L-serine dehydratase: FCL38_06560.
- L-Serine <=> L-Cysteine. L-Serine + Hydrogen sulfide <=> L-Cysteine + H2O (R00891, EC 4.2.1.22). Catalysed by cystathionine beta-synthase: FCL38_04090, FCL38_15665.
- L-Serine <=> 5,10-Methylenetetrahydromethanopterin. L-Serine + 5,6,7,8-Tetrahydromethanopterin <=> 5,10-Methylenetetrahydromethanopterin + Glycine + H2O (R09099, EC 2.1.2.1). Catalysed by glycine hydroxymethyltransferase: FCL38_28980.
- D-Glycerate <=> 2-Hydroxy-3-oxopropanoate. D-Glycerate + NAD+ <=> 2-Hydroxy-3-oxopropanoate + NADH + H+ (R01745, EC 1.1.1.60). Catalysed by 2-hydroxy-3-oxopropionate reductase: glxR (FCL38_07510), FCL38_18685, FCL38_23870.
- D-Glycerate <=> 2-Hydroxy-3-oxopropanoate. D-Glycerate + NADP+ <=> 2-Hydroxy-3-oxopropanoate + NADPH + H+ (R01747, EC 1.1.1.60). Catalysed by 2-hydroxy-3-oxopropionate reductase: glxR, FCL38_18685, FCL38_23870.
- Chitin <=> N-Acetyl-D-glucosamine. Chitin + H2O <=> N-Acetyl-D-glucosamine + Chitin (R01206, EC 3.2.1.14). Catalysed by chitinase: FCL38_27395.
- N-Acetyl-D-glucosamine <=> N-Acetyl-alpha-D-glucosamine 1-phosphate. N-Acetyl-D-glucosamine + ATP <=> N-Acetyl-alpha-D-glucosamine 1-phosphate + ADP (R08968, EC 2.7.1.162, 2.7.1.-). Catalysed by N-acetylmuramate 1-kinase: FCL38_18155.
- Chitin <=> Chitobiose. Chitin + H2O <=> Chitobiose + Chitin (R02334, EC 3.2.1.14). Catalysed by chitinase: FCL38_27395.
- Chitobiose <=> N-Acetyl-D-glucosamine. Chitobiose + H2O <=> 2 N-Acetyl-D-glucosamine (R00022, EC 3.2.1.52). Catalysed by beta-N-acetylhexosaminidase: nagZ (FCL38_27410); hexosaminidase: FCL38_01695.
- Uroporphyrinogen I <=> Coproporphyrinogen I. Uroporphyrinogen I <=> Coproporphyrinogen I + 4 CO2 (R04972, EC 4.1.1.37). Catalysed by uroporphyrinogen decarboxylase: FCL38_19705.
- Heme <=> Heme O. Heme + H2O + trans,trans-Farnesyl diphosphate <=> Heme O + Diphosphate (R07411, EC 2.5.1.141). Catalysed by heme o synthase: FCL38_25365.
- L-Proline <=> Hydroxyproline. L-Proline + 2-Oxoglutarate + Oxygen <=> Hydroxyproline + Succinate + CO2 (R01252, EC 1.14.11.2). Catalysed by prolyl 4-hydroxylase: FCL38_30870.
- Hydroxyproline <=> L-1-Pyrroline-3-hydroxy-5-carboxylate. Hydroxyproline + NAD+ <=> L-1-Pyrroline-3-hydroxy-5-carboxylate + NADH + H+ (R03291, EC 1.5.1.2). Catalysed by pyrroline-5-carboxylate reductase: FCL38_25255.
- Hydroxyproline <=> L-1-Pyrroline-3-hydroxy-5-carboxylate. Hydroxyproline + NADP+ <=> L-1-Pyrroline-3-hydroxy-5-carboxylate + NADPH + H+ (R03293, EC 1.5.1.2). Catalysed by pyrroline-5-carboxylate reductase: FCL38_25255.
- alpha-D-Ribose 1-phosphate <=> D-Ribose 5-phosphate (R01057, EC 5.4.2.2, 5.4.2.7). Catalysed by phosphoglucomutase: FCL38_14975; phosphopentomutase: FCL38_25910; phosphomannomutase / phosphoglucomutase: FCL38_16195.
- UMP <=> UTP. UTP + H2O <=> UMP + Diphosphate (R00662, EC 3.6.1.-). Catalysed by nucleoside triphosphate pyrophosphatase: FCL38_15455; UTP pyrophosphatase: FCL38_29720.
- UMP <=> Uridine. UMP + H2O <=> Uridine + Orthophosphate (R00963, EC 3.1.3.5). Catalysed by 5'-nucleotidase: FCL38_25840; 5'/3'-nucleotidase: surE.
- UMP <=> Uracil. UMP + Diphosphate <=> Uracil + 5-Phospho-alpha-D-ribose 1-diphosphate (R00966, EC 2.4.2.9). Catalysed by uracil phosphoribosyltransferase: FCL38_05275; pyrimidine operon attenuation protein / uracil phosphoribosyltransferase: pyrR (FCL38_16230).
- UMP <=> Uridine. UTP + Uridine <=> UDP + UMP (R00967). Catalysed by uridine kinase: FCL38_15130.
- UMP <=> Uridine. GTP + Uridine <=> GDP + UMP (R00968, EC 2.7.1.48). Catalysed by uridine kinase: FCL38_15130.
- UMP <=> Uridine. ITP + Uridine <=> IDP + UMP (R00970). Catalysed by uridine kinase: FCL38_15130.
- UMP <=> Uridine. dGTP + Uridine <=> dGDP + UMP (R01880). Catalysed by uridine kinase: FCL38_15130.
- UMP <=> Uridine. dTTP + Uridine <=> dTDP + UMP (R02097). Catalysed by uridine kinase: FCL38_15130.
- UMP <=> Uridine. dCTP + Uridine <=> dCDP + UMP (R02327). Catalysed by uridine kinase: FCL38_15130.
- UMP <=> Uridine. dUTP + Uridine <=> dUDP + UMP (R02332). Catalysed by uridine kinase: FCL38_15130.
- UMP <=> Uracil. UMP + H2O <=> Uracil + D-Ribose 5-phosphate (R12955, EC 3.2.2.10). Catalysed by pyrimidine/purine-5'-nucleotide nucleosidase: FCL38_04490.
- Riboflavin <=> FMN. FMN + H2O <=> Riboflavin + Orthophosphate (R00548, EC 3.1.3.102). Catalysed by FMN hydrolase / 5-amino-6-(5-phospho-D-ribitylamino)uracil phosphatase: FCL38_18110.
- Thiamin diphosphate <=> Thiamin monophosphate. Thiamin diphosphate + H2O <=> Thiamin monophosphate + Orthophosphate (R00615, EC 3.6.1.-). Catalysed by ribosome biogenesis GTPase / thiamine phosphate phosphatase: rsgA.
- Thiamin diphosphate <=> Thiamin triphosphate. Thiamin diphosphate + ADP <=> Thiamin triphosphate + AMP (R11319, EC 2.7.4.3). Catalysed by adenylate kinase: FCL38_28030.
- 1-Phosphatidyl-D-myo-inositol <=> Inositol 1-phosphate. 1-Phosphatidyl-D-myo-inositol + H2O <=> Inositol 1-phosphate + 1,2-Diacyl-sn-glycerol (R03332, EC 3.1.4.3). Catalysed by phospholipase C: FCL38_01415.
- Inositol 1-phosphate <=> myo-Inositol. Inositol 1-phosphate + H2O <=> myo-Inositol + Orthophosphate (R01185, EC 3.1.3.25). Catalysed by myo-inositol-1(or 4)-monophosphatase: FCL38_29510.
- 2,4,6/3,5-Pentahydroxycyclohexanone <=> 3D-3,5/4-Trihydroxycyclohexane-1,2-dione. 2,4,6/3,5-Pentahydroxycyclohexanone <=> 3D-3,5/4-Trihydroxycyclohexane-1,2-dione + H2O (R02782, EC 4.2.1.44). Catalysed by inosose dehydratase: FCL38_30270, FCL38_30275.
- Menaquinone <=> Menaquinol. Menaquinone + H+ + NADH <=> Menaquinol + NAD+ (R02964, EC 1.6.5.2). Catalysed by NAD(P)H dehydrogenase (quinone): FCL38_13890; NAD(P)H dehydrogenase (quinone): wrbA (FCL38_05315), wrbA (FCL38_10620).
- 4-Hydroxybenzaldehyde <=> 4-Cresol. 4-Cresol + 4 Oxidized azurin + H2O <=> 4-Hydroxybenzaldehyde + 4 Reduced azurin + 4 H+ (R02675, EC 1.17.9.1). Catalysed by 4-cresol dehydrogenase (hydroxylating) flavoprotein subunit: FCL38_04555, FCL38_21570.
- 4-Hydroxybenzoate <=> 3,4-Dihydroxybenzoate. 4-Hydroxybenzoate + Oxygen + NADPH + H+ <=> 3,4-Dihydroxybenzoate + NADP+ + H2O (R01298, EC 1.14.13.2). Catalysed by p-hydroxybenzoate 3-monooxygenase: FCL38_02440.
- 2-Polyprenyl-6-methoxyphenol <=> 2-Polyprenyl-6-methoxy-1,4-benzoquinone. 2-Polyprenyl-6-methoxyphenol + Oxygen <=> 2-Polyprenyl-6-methoxy-1,4-benzoquinone + H2O (R08773, EC 1.14.13.-). Catalysed by 2-octaprenyl-6-methoxyphenol hydroxylase: FCL38_18170.
- 2-Polyprenyl-6-methoxy-1,4-benzoquinone <=> 2-Polyprenyl-3-methyl-6-methoxy-1,4-benzoquinone. 2-Polyprenyl-6-methoxy-1,4-benzoquinone + S-Adenosyl-L-methionine <=> 2-Polyprenyl-3-methyl-6-methoxy-1,4-benzoquinone + S-Adenosyl-L-homocysteine (R08774). Catalysed by demethylmenaquinone methyltransferase / 2-methoxy-6-polyprenyl-1,4-benzoquinol methylase: ubiE.
- 2-Polyprenyl-3-methyl-6-methoxy-1,4-benzoquinone <=> 2-Polyprenyl-3-methyl-5-hydroxy-6-methoxy-1,4-benzoquinone. 2-Polyprenyl-3-methyl-6-methoxy-1,4-benzoquinone + Reduced acceptor + Oxygen <=> 2-Polyprenyl-3-methyl-5-hydroxy-6-methoxy-1,4-benzoquinone + Acceptor + H2O (R08775, EC 1.14.13.-). Catalysed by 3-demethoxyubiquinol 3-hydroxylase: coq7.
- Links Ubiquinol and Ubiquinone. 2 Ubiquinol + Oxygen + 4 H+ <=> 2 Ubiquinone + 2 H2O + 4 H+ (R11325, EC 7.1.1.7). Catalysed by cytochrome bd ubiquinol oxidase subunit I: FCL38_01830, FCL38_03595; cytochrome bd ubiquinol oxidase subunit II: cydB (FCL38_01825), cydB (FCL38_03600).
- Links Ubiquinol and Ubiquinone. 2 Ubiquinol + Oxygen + 8 H+ <=> 2 Ubiquinone + 2 H2O + 8 H+ (R11335, EC 7.1.1.3). Catalysed by cytochrome o ubiquinol oxidase subunit II: cyoA (FCL38_06805); cytochrome o ubiquinol oxidase subunit I: cyoB (FCL38_06800).
- meso-2,6-Diaminoheptanedioate <=> UDP-N-acetylmuramoyl-L-alanyl-gamma-D-glutamyl-meso-2,6-diaminopimelate. ATP + UDP-N-acetylmuramoyl-L-alanyl-D-glutamate + meso-2,6-Diaminoheptanedioate <=> ADP + Orthophosphate + UDP-N-acetylmuramoyl-L-alanyl-gamma-D-glutamyl-meso-2,6-diaminopimelate (R02788, EC 6.3.2.13). Catalysed by UDP-N-acetylmuramoyl-L-alanyl-D-glutamate--2,6-diaminopimelate ligase: FCL38_25620.
- UDP-N-acetylmuramoyl-L-alanyl-gamma-D-glutamyl-meso-2,6-diaminopimelate <=> UDP-N-acetylmuramoyl-L-alanyl-D-glutamyl-6-carboxy-L-lysyl-D-alanyl-D-alanine. ATP + UDP-N-acetylmuramoyl-L-alanyl-gamma-D-glutamyl-meso-2,6-diaminopimelate + D-Alanyl-D-alanine <=> ADP + Orthophosphate + UDP-N-acetylmuramoyl-L-alanyl-D-glutamyl-6-carboxy-L-lysyl-D-alanyl-D-alanine (R04617, EC 6.3.2.10). Catalysed by UDP-N-acetylmuramoyl-tripeptide--D-alanyl-D-alanine ligase: murF (FCL38_25625).
- UDP-N-acetylmuramoyl-L-alanyl-D-glutamyl-6-carboxy-L-lysyl-D-alanyl-D-alanine <=> Undecaprenyl-diphospho-N-acetylmuramoyl-L-alanyl-D-glutamyl-meso-2,6-diaminopimeloyl-D-alanyl-D-alanine. UDP-N-acetylmuramoyl-L-alanyl-D-glutamyl-6-carboxy-L-lysyl-D-alanyl-D-alanine + di-trans,poly-cis-Undecaprenyl phosphate <=> UMP + Undecaprenyl-diphospho-N-acetylmuramoyl-L-alanyl-D-glutamyl-meso-2,6-diaminopimeloyl-D-alanyl-D-alanine (R05630, EC 2.7.8.13). Catalysed by phospho-N-acetylmuramoyl-pentapeptide-transferase: FCL38_25630.
- Undecaprenyl-diphospho-N-acetylmuramoyl-L-alanyl-D-glutamyl-meso-2,6-diaminopimeloyl-D-alanyl-D-alanine <=> Undecaprenyl-diphospho-N-acetylmuramoyl-(N-acetylglucosamine)-L-alanyl-D-glutamyl-meso-2,6-diaminopimeloyl-D-alanyl-D-alanine. Undecaprenyl-diphospho-N-acetylmuramoyl-L-alanyl-D-glutamyl-meso-2,6-diaminopimeloyl-D-alanyl-D-alanine + UDP-N-acetyl-alpha-D-glucosamine <=> Undecaprenyl-diphospho-N-acetylmuramoyl-(N-acetylglucosamine)-L-alanyl-D-glutamyl-meso-2,6-diaminopimeloyl-D-alanyl-D-alanine + UDP (R05032, EC 2.4.1.227). Catalysed by UDP-N-acetylglucosamine--N-acetylmuramyl-(pentapeptide) pyrophosphoryl-undecaprenol N-acetylglucosamine transferase: murG (FCL38_25645).
- Sucrose <=> D-Glucose + D-Fructose. Sucrose + H2O <=> D-Fructose + D-Glucose (R00801, EC 3.2.1.20, 3.2.1.26). Catalysed by alpha-glucosidase: FCL38_09865, FCL38_14950; beta-fructofuranosidase: FCL38_08020.
- Sucrose <=> D-Glucose 1-phosphate. Sucrose + Orthophosphate <=> D-Fructose + D-Glucose 1-phosphate (R00803, EC 2.4.1.7). Catalysed by sucrose phosphorylase: FCL38_08360.
- alpha,alpha-Trehalose <=> D-Glucose. alpha,alpha-Trehalose + Orthophosphate <=> D-Glucose + beta-D-Glucose 1-phosphate (R02727, EC 2.4.1.64). Catalysed by alpha,alpha-trehalose phosphorylase: FCL38_22030.
- Cellobiose <=> D-Glucose. Cellobiose + H2O <=> 2 D-Glucose (R00306, EC 3.2.1.21). Catalysed by beta-glucosidase: FCL38_03405, FCL38_03525, FCL38_03575, FCL38_08325, FCL38_10135, FCL38_12190, FCL38_17870, FCL38_18180, FCL38_27855, FCL38_29125, FCL38_30240; beta-glucosidase: FCL38_04355, FCL38_10705, FCL38_14770, FCL38_18190, FCL38_30750.
- Cellulose <=> Cellodextrin. Cellulose + H2O <=> Cellulose + Cellodextrin (R11307, EC 3.2.1.4). Catalysed by endoglucanase: FCL38_08315, FCL38_26125.
- Cellodextrin <=> Cellobiose. Cellodextrin + (n-2) H2O <=> (n-2) D-Glucose + Cellobiose (R02887, EC 3.2.1.21). Catalysed by beta-glucosidase: FCL38_03405, FCL38_03525, FCL38_03575, FCL38_08325, FCL38_10135, FCL38_12190, FCL38_17870, FCL38_18180, FCL38_27855, FCL38_29125, FCL38_30240; beta-glucosidase: FCL38_04355, FCL38_10705, FCL38_14770, FCL38_18190, FCL38_30750.
- Cellodextrin <=> Cellobiose (R11308, EC 3.2.1.4). Catalysed by endoglucanase: FCL38_08315, FCL38_26125.
- beta-D-Glucoside <=> D-Glucose. beta-D-Glucoside + H2O <=> D-Glucose + ROH (R03527, EC 3.2.1.21). Catalysed by beta-glucosidase: FCL38_03405, FCL38_03525, FCL38_03575, FCL38_08325, FCL38_10135, FCL38_12190, FCL38_17870, FCL38_18180, FCL38_27855, FCL38_29125, FCL38_30240; beta-glucosidase: FCL38_04355, FCL38_10705, FCL38_14770, FCL38_18190, FCL38_30750.
- D-Glucuronolactone <=> D-Glucarate. D-Glucuronolactone + NAD+ + 2 H2O <=> D-Glucarate + NADH + H+ (R02957, EC 1.2.1.3). Catalysed by aldehyde dehydrogenase (NAD+): FCL38_00885, FCL38_01380, FCL38_25920.
- D-Glucarate <=> 5-Dehydro-4-deoxy-D-glucarate. D-Glucarate <=> 5-Dehydro-4-deoxy-D-glucarate + H2O (R02752, EC 4.2.1.40). Catalysed by glucarate dehydratase: FCL38_07230, gudD (FCL38_07890), gudD (FCL38_17865), FCL38_27895.
- 5-Dehydro-4-deoxy-D-glucarate <=> 2,5-Dioxopentanoate. 5-Dehydro-4-deoxy-D-glucarate <=> 2,5-Dioxopentanoate + H2O + CO2 (R02279, EC 4.2.1.41). Catalysed by 5-dehydro-4-deoxyglucarate dehydratase: kdgD (FCL38_17275).
- D-Glucarate <=> 2-Dehydro-3-deoxy-D-glucarate. D-Glucarate <=> 2-Dehydro-3-deoxy-D-glucarate + H2O (R08056, EC 4.2.1.40). Catalysed by glucarate dehydratase: FCL38_07230, gudD, FCL38_27895.
- L-Arabinonate <=> 2-Dehydro-3-deoxy-L-arabinonate. L-Arabinonate <=> 2-Dehydro-3-deoxy-L-arabinonate + H2O (R02522, EC 4.2.1.25). Catalysed by L-arabonate dehydrase: FCL38_09885.
- Toluate <=> cis-1,2-Dihydroxy-4-methylcyclohexa-3,5-diene-1-carboxylate. Toluate + Oxygen + NADPH + H+ <=> cis-1,2-Dihydroxy-4-methylcyclohexa-3,5-diene-1-carboxylate + NADP+ (R05291, EC 1.14.12.-). Catalysed by benzoate/toluate 1,2-dioxygenase subunit alpha: benA; benzoate/toluate 1,2-dioxygenase subunit beta: benB; benzoate/toluate 1,2-dioxygenase reductase component: FCL38_01215.
- cis-1,2-Dihydroxy-4-methylcyclohexa-3,5-diene-1-carboxylate <=> 4-Methylcatechol. cis-1,2-Dihydroxy-4-methylcyclohexa-3,5-diene-1-carboxylate + NADP+ <=> 4-Methylcatechol + CO2 + NADPH + H+ (R05293, EC 1.3.1.67). Catalysed by dihydroxycyclohexadiene carboxylate dehydrogenase: FCL38_01220.
- Indole-3-acetaldehyde <=> Indole-3-acetate. Indole-3-acetaldehyde + NAD+ + H2O <=> Indole-3-acetate + NADH + H+ (R02678, EC 1.2.1.3). Catalysed by aldehyde dehydrogenase (NAD+): FCL38_00885, FCL38_01380, FCL38_25920.
- (Indol-3-yl)acetamide <=> Indole-3-acetate. (Indol-3-yl)acetamide + H2O <=> Indole-3-acetate + Ammonia (R03096, EC 3.5.1.4). Catalysed by amidase: FCL38_01255, FCL38_10490, FCL38_23270.
- Phenylacetyl-CoA <=> Phenylacetic acid. Phenylacetyl-CoA + H2O <=> Phenylacetic acid + CoA (R09840, EC 3.1.2.-). Catalysed by acyl-CoA thioesterase: paaI (FCL38_16705).
- L-Formylkynurenine <=> Formylanthranilate. L-Formylkynurenine + H2O <=> Formylanthranilate + L-Alanine (R03936, EC 3.7.1.3). Catalysed by kynureninase: kynU.
- Formylanthranilate <=> Anthranilate. Formylanthranilate + H2O <=> Formate + Anthranilate (R00988, EC 3.5.1.9). Catalysed by arylformamidase: FCL38_29695.
- Anthranilate <=> L-Kynurenine. L-Kynurenine + H2O <=> Anthranilate + L-Alanine (R00987, EC 3.7.1.3). Catalysed by kynureninase: kynU.

This pathway is Metabolic pathways - Pseudoduganella umbonata.
KEGG pathway mum01100
